AGORA2 Salmonella enterica subsp enterica serovar Agona str 06 O 05: Phenylpropanoid biosynthesis
Organism: Salmonella enterica subsp enterica serovar Agona str 06 O 05
4 reactions and 2 genes.

1. Coniferyl aldehyde:NADP oxidoreductase
   Coniferaldehyde + H2O + NADP+ <-> Ferulate + 2 H+ + NADPH  (cytosol)
   Genes: WP_000173208.1 or SA06_RS13650

2. Coniferyl aldehyde:NAD oxidoreductase
   Coniferaldehyde + H2O + NAD+ <-> Ferulate + 2 H+ + NADH  (cytosol)
   Genes: SA06_RS13650 or WP_000173208.1

3. sinapoyl aldehyde:NADP oxidoreductase
   H2O + NADP+ + Sinapaldehyde <-> 2 H+ + NADPH + Sinapate  (cytosol)
   Genes: WP_000173208.1 or SA06_RS13650

4. sinapoyl aldehyde:NAD oxidoreductase
   H2O + NAD+ + Sinapaldehyde <-> 2 H+ + NADH + Sinapate  (cytosol)
   Genes: WP_000173208.1 or SA06_RS13650